1522.0 (lanl/friendlyNets): Starch and sucrose metabolism
Organism: [Clostridium] innocuum
9 reactions and 11 genes.
The model file names no subsystems; reactions are grouped by the subsystem or pathway that their identifiers have in BiGG, VMH, KEGG or MetaCyc, so a group may be only a fragment of its pathway.

reaction | equation | compartment | EC | gene rule | PMID
rxn00695_c0: ATP:alpha-D-glucose-1-phosphate adenylyltransferase | ATP + Glucose-1-phosphate → ADPglucose + PPi | cytosol | 2.7.7.27 | QQR27829.1 and QQR28377.1 | -
rxn01132_c0: Maltose:phosphate 1-beta-D-glucosyltransferase | Phosphate + Maltose ⇌ beta-D-Glucose 1-phosphate + D-Glucose | cytosol | 2.4.1.8 | QQR27196.1 or QQR24926.1 | -
rxn08127_c0: Amylomaltase (maltotetraose) | Maltose + Maltotetraose ⇌ D-Glucose + Maltopentaose | cytosol | 2.4.1.25, 2.4.1.8, 3.2.1.20 | QQR27195.1 | -
rxn08128_c0: Amylomaltase (maltopentaose) | Maltose + Maltopentaose ⇌ Maltohexaose + D-Glucose | cytosol | 2.4.1.25, 2.4.1.8, 3.2.1.20 | QQR27195.1 | -
rxn00606_c0: alpha,alpha-Trehalose-6-phosphate phosphoglucohydrolase | Trehalose 6-phosphate + H2O ⇌ D-glucose-6-phosphate + D-Glucose | cytosol | 3.2.1.122, 3.2.1.93 | QQR28236.1 | -
rxn08126_c0: Amylomaltase (maltotriose) | Amylotriose + Maltose ⇌ D-Glucose + Maltotetraose | cytosol | 2.4.1.25, 2.4.1.8, 3.2.1.20 | QQR27195.1 | -
rxn01967_c0: beta-D-Glucose 1-phosphate 1,6-phosphomutase | beta-D-Glucose 1-phosphate ⇌ beta-D-Glucose 6-phosphate | cytosol | 5.4.2.6 | QQR24595.1 | -
rxn00607_c0: Maltose-6'-phosphate 6-phosphoglucohydrolase | H2O + maltose-6-phosphate → D-Glucose + D-glucose-6-phosphate | cytosol | 3.2.1.122 | QQR28050.1 | -
rxn00222_c0: cellobiose glucohydrolase | CELB + H2O → 2 D-Glucose | cytosol | 3.2.1.21, 3.2.1.74 | QQR25383.1 or QQR27554.1 or QQR27597.1 | -